One subsystem of AGORA2 Escherichia coli STEC H 1 8, a genome-scale metabolic model of Escherichia coli STEC H 1 8, version 2.01: 190 reactions and 27 genes (part 1 of 2).

1. 14-methyl-hexa-decanoyl-ACP[acyl-carrier-protein] transferase, EC 2.3.1.180
   14-methyl-hexa-decanoyl-ACP + Coenzyme A <=> acyl carrier protein + fa12coa,Anteiso-C17:0 CoA Anteisoheptadecanoyl-CoA  (cytosol)
   Genes: ECSTECH18_RS02450
   MetaNetX MNXR53361

2. 2-methylbutanoyl-CoA[acyl-carrier-protein] transferase, EC 2.3.1.180
   2-methylbutanoyl-CoA(4-) + acyl carrier protein <=> 2-methylbutanoyl-ACP,2-methylbutyryl-ACP + Coenzyme A  (cytosol)
   Genes: ECSTECH18_RS02450
   MetaNetX MNXR53357

3. 12-methyl-tetra-decanoyl-ACP[acyl-carrier-protein] transferase, EC 2.3.1.180
   12-methyl-tetra-decanoyl-ACP + Coenzyme A <=> acyl carrier protein + fa4coa,Anteiso-C15:0 CoA Anteisopentadecanoyl-CoA  (cytosol)
   Genes: ECSTECH18_RS02450
   MetaNetX MNXR53360

4. 2-methylpropionyl-CoA[acyl-carrier-protein] transferase, EC 2.3.1.180
   acyl carrier protein + isobutyryl-CoA(4-) <=> 2-methylpropionyl-ACP,isobutyryl-ACP + Coenzyme A  (cytosol)
   Genes: ECSTECH18_RS02450
   MetaNetX MNXR53359

5. 14-methyl-pentadecanoyl-ACP[acyl-carrier-protein] transferase, EC 2.3.1.180
   14-methyl-pentadecanoyl-ACP + Coenzyme A <=> acyl carrier protein + fa6coa,Iso-C16:0 CoA Isohexadecanoyl-CoA  (cytosol)
   Genes: ECSTECH18_RS02450
   MetaNetX MNXR53365

6. 15-methyl-hexa-decanoyl-ACP[acyl-carrier-protein] transferase, EC 2.3.1.180
   15-methyl-hexa-decanoyl-ACP + Coenzyme A <=> acyl carrier protein + fa11coa, Iso-C17:0 CoA Isoheptadecanoyl-CoA  (cytosol)
   Genes: ECSTECH18_RS02450
   MetaNetX MNXR53363

7. 13-methyl-tetra-decanoyl-ACP[acyl-carrier-protein] transferase, EC 2.3.1.180
   13-methyl-tetra-decanoyl-ACP + Coenzyme A <=> acyl carrier protein + fa3coa,Iso-C15:0 CoA Isopentadecanoyl-CoA  (cytosol)
   Genes: ECSTECH18_RS02450
   MetaNetX MNXR53362

8. 12-methyl-tridecanoyl-ACP[acyl-carrier-protein] transferase, EC 2.3.1.180
   12-methyl-tridecanoyl-ACP + Coenzyme A <=> acyl carrier protein + fa1coa,Iso-C14:0 CoA Isotetradecanoyl-CoA  (cytosol)
   Genes: ECSTECH18_RS02450
   MetaNetX MNXR53364

9. 3-methylbutanoyl-CoA[acyl-carrier-protein] transferase, EC 2.3.1.180
   acyl carrier protein + Isovaleryl-CoA <=> 3-methylbutanoyl-ACP,isovaleryl-ACP + Coenzyme A  (cytosol)
   Genes: ECSTECH18_RS02450
   MetaNetX MNXR53358

10. hexadecanoyl-ACP[acyl-carrier-protein] transferase, EC 2.3.1.180
   Coenzyme A + Palmitoyl-ACP (n-C16:0ACP) <=> acyl carrier protein + Palmitoyl-CoA (n-C16:0CoA)  (cytosol)
   Genes: ECSTECH18_RS02450
   MetaNetX MNXR78083

11. stearyl-ACP[acyl-carrier-protein] transferase, EC 2.3.1.180
   Coenzyme A + Octadecanoyl-ACP (n-C18:0ACP) <=> acyl carrier protein + Stearoyl-CoA (n-C18:0CoA)  (cytosol)
   Genes: ECSTECH18_RS02450
   MetaNetX MNXR53368

12. tetradecanoyl-ACP[acyl-carrier-protein] transferase, EC 2.3.1.180
   Coenzyme A + Myristoyl-ACP (n-C14:0ACP) <=> acyl carrier protein + Tetradecanoyl-CoA (n-C14:0CoA)  (cytosol)
   Genes: ECSTECH18_RS02450
   MetaNetX MNXR53366

13. myristoyl-1-acylglycerol-3-phosphate O-acyltransferase, EC 2.3.1.51
   1-tetradecanoyl-sn-glycerol 3-phosphate + Tetradecanoyl-CoA (n-C14:0CoA) => Coenzyme A + 1,2-ditetradecanoyl-sn-glycerol 3-phosphate  (cytosol)
   Genes: ECSTECH18_RS14390
   MetaNetX MNXR94333

14. CDP-diacylglycerol synthetase (n-C14:0), EC 2.7.7.41
   CTP + proton + 1,2-ditetradecanoyl-sn-glycerol 3-phosphate => CDP-1,2-ditetradecanoylglycerol + Diphosphate  (cytosol)
   Genes: ECSTECH18_RS14785
   MetaNetX MNXR82152

15. CDP-Diacylglycerol pyrophostatase (n-C14:0), EC 3.6.1.26
   CDP-1,2-ditetradecanoylglycerol + Water => CMP + 2 proton + 1,2-ditetradecanoyl-sn-glycerol 3-phosphate  (cytosol)
   Genes: ECSTECH18_RS21965
   MetaNetX MNXR81884

16. Phosphatidylglycerol synthase (n-C14:0), EC 2.7.8.5
   CDP-1,2-ditetradecanoylglycerol + Glycerol 3-phosphate => CMP + proton + Phosphatidylglycerophosphate (ditetradecanoyl, n-C14:0)  (cytosol)
   Genes: ECSTECH18_RS19075 or ECSTECH18_RS05525
   MetaNetX MNXR69693

17. phosphatidylglycerol phosphate phosphatase (n-C14:0), EC 3.1.3.27
   Water + Phosphatidylglycerophosphate (ditetradecanoyl, n-C14:0) => Phosphatidylglycerol (ditetradecanoyl, n-C14:0) + hydrogenphosphate  (cytosol)
   Genes: ECSTECH18_RS10940 or ECSTECH18_RS16340
   MetaNetX MNXR94243

18. myristoyl-cardiolipin synthase, EC 2.7.8.-
   2 Phosphatidylglycerol (ditetradecanoyl, n-C14:0) <=> cardiolipin (tetratetradecanoyl, n-C14:0) + Glycerol  (cytosol)
   Genes: ECSTECH18_RS12215 or ECSTECH18_RS16165
   MetaNetX MNXR94338

19. palmitoyl-cardiolipin synthase, EC 2.7.8.-
   2 Phosphatidylglycerol (dihexadecanoyl, n-C16:0) <=> cardiolipin (tetrahexadecanoyl, n-C16:0) + Glycerol  (cytosol)
   Genes: ECSTECH18_RS16165 or ECSTECH18_RS12215
   MetaNetX MNXR80553

20. stearoyl-cardiolipin synthase, EC 2.7.8.-
   2 Phosphatidylglycerol (dioctadecanoyl, n-C18:0) <=> cardiolipin (tetraoctadecanoyl, n-C18:0) + Glycerol  (cytosol)
   Genes: ECSTECH18_RS12215 or ECSTECH18_RS16165
   MetaNetX MNXR80555

21. anteisopentadecanoyl-cardiolipin synthase, EC 2.7.8.-
   2 Phosphatidylglycerol (12-methyl-tetradecanoyl, anteiso-C15) <=> cardiolipin (12-methyl-tetradecanoyl, anteiso-C15) + Glycerol  (cytosol)
   Genes: ECSTECH18_RS12215 or ECSTECH18_RS16165
   MetaNetX MNXR80560

22. anteisoheptadecanoyl-cardiolipin synthase, EC 2.7.8.-
   2 Phosphatidylglycerol (14-methyl-hexadecanoyl, anteiso-C17) <=> cardiolipin (14-methyl-hexadecanoyl, anteiso-C17) + Glycerol  (cytosol)
   Genes: ECSTECH18_RS16165 or ECSTECH18_RS12215
   MetaNetX MNXR80557

23. isotetradecanoyl-cardiolipin synthase, EC 2.7.8.-
   2 Phosphatidylglycerol (12-methyltridecanoyl, iso-C14) <=> cardiolipin (12-methyl-tridecanoyl, iso-C14) + Glycerol  (cytosol)
   Genes: ECSTECH18_RS12215 or ECSTECH18_RS16165
   MetaNetX MNXR80558

24. isopentadecanoyl-cardiolipin synthase, EC 2.7.8.-
   2 Phosphatidylglycerol (13-methyltetradecanoyl, iso-C15) <=> cardiolipin (13-methyl-tetradecanoyl, iso-C15) + Glycerol  (cytosol)
   Genes: ECSTECH18_RS12215 or ECSTECH18_RS16165
   MetaNetX MNXR80559

25. isohexadecanoyl-cardiolipin synthase, EC 2.7.8.-
   2 Phosphatidylglycerol (14-methylpentadecanoyl, iso-C16) <=> cardiolipin (14-methyl-pentadecanoyl, iso-C16) + Glycerol  (cytosol)
   Genes: ECSTECH18_RS12215 or ECSTECH18_RS16165
   MetaNetX MNXR80561

26. isoheptadecanoyl-cardiolipin synthase, EC 2.7.8.-
   2 Phosphatidylglycerol (15-methyl-hexadecanoyl, iso-C17) <=> cardiolipin (15-methyl-hexadecanoyl, iso-C17) + Glycerol  (cytosol)
   Genes: ECSTECH18_RS16165 or ECSTECH18_RS12215
   MetaNetX MNXR80556

27. Glycerol dehydrogenase, EC 1.1.1.6
   Glycerol + Nicotinamide adenine dinucleotide => glycerone + proton + Nicotinamide adenine dinucleotide - reduced  (cytosol)
   Genes: ECSTECH18_RS19325 or ECSTECH18_RS11680
   MetaNetX MNXR69172

28. Glycerol Kinase, EC 2.7.1.30
   ATP + Glycerol => ADP + Glycerol 3-phosphate + proton  (cytosol)
   Genes: ECSTECH18_RS21925
   Rhea 21647; KEGG R00847; MetaNetX MNXR100348

29. glycerol-3-phosphate acyltransferase (C12:0), EC 2.3.1.15
   Dodecanoyl-ACP (n-C12:0ACP) + Glycerol 3-phosphate => 1-acyl-sn-glycerol 3-phosphate(2-) + acyl carrier protein  (cytosol)
   Genes: ECSTECH18_RS15920 or (ECSTECH18_RS14610 and ECSTECH18_RS02460)
   MetaNetX MNXR55513

30. 1-tetradecanoyl-sn-glycerol 3-phosphate O-acyltransferase (n-C12:0), EC 2.3.1.51
   1-acyl-sn-glycerol 3-phosphate(2-) + Dodecanoyl-ACP (n-C12:0ACP) => acyl carrier protein + 1,2-didodecanoyl-sn-glycerol 3-phosphate  (cytosol)
   Genes: ECSTECH18_RS14390
   MetaNetX MNXR68311

31. CDP-diacylglycerol synthetase (n-C12:0), EC 2.7.7.41
   CTP + proton + 1,2-didodecanoyl-sn-glycerol 3-phosphate => CDP-1,2-didodecanoylglycerol + Diphosphate  (cytosol)
   Genes: ECSTECH18_RS14785
   MetaNetX MNXR68647

32. CDP-Diacylglycerol pyrophostatase (n-C12:0), EC 3.6.1.26
   CDP-1,2-didodecanoylglycerol + Water => CMP + 2 proton + 1,2-didodecanoyl-sn-glycerol 3-phosphate  (cytosol)
   Genes: ECSTECH18_RS21965
   MetaNetX MNXR68488

33. Phosphatidylglycerol synthase (n-C12:0), EC 2.7.8.5
   CDP-1,2-didodecanoylglycerol + Glycerol 3-phosphate => CMP + proton + Phosphatidylglycerophosphate (didodecanoyl, n-C12:0)  (cytosol)
   Genes: ECSTECH18_RS19075 or ECSTECH18_RS05525
   MetaNetX MNXR69692

34. phosphatidylglycerol phosphate phosphatase (n-C14:0), EC 3.1.3.27
   Water + Phosphatidylglycerophosphate (didodecanoyl, n-C12:0) => Phosphatidylglycerol (didodecanoyl, n-C12:0) + hydrogenphosphate  (cytosol)
   Genes: ECSTECH18_RS10940 or ECSTECH18_RS16340
   MetaNetX MNXR69680

35. Phosphatidylserine syntase (n-C12:0), EC 2.7.8.8
   CDP-1,2-didodecanoylglycerol + L-serine => CMP + proton + phosphatidylserine (didodecanoyl, n-C12:0)  (cytosol)
   Genes: ECSTECH18_RS24520
   MetaNetX MNXR69812

36. Phosphatidylserine decarboxylase (n-C12:0), EC 4.1.1.65
   proton + phosphatidylserine (didodecanoyl, n-C12:0) => Carbon dioxide + phosphatidylethanolamine (didodecanoyl, n-C12:0)  (cytosol)
   Genes: ECSTECH18_RS03960
   MetaNetX MNXR84034

37. Lysophospholipase L1 (2-acylglycerophosphotidate, n-C12:0), EC 3.1.1.5
   1-acyl-sn-glycerol 3-phosphate(2-) + Water => laurate + Glycerol 3-phosphate + proton  (cytosol)
   Genes: ECSTECH18_RS18535
   MetaNetX MNXR3269

38. glycerol-3-phosphate acyltransferase (C14:0), EC 2.3.1.15
   Glycerol 3-phosphate + Myristoyl-ACP (n-C14:0ACP) => 1-tetradecanoyl-sn-glycerol 3-phosphate + acyl carrier protein  (cytosol)
   Genes: ECSTECH18_RS15920 or (ECSTECH18_RS02460 and ECSTECH18_RS14610)
   MetaNetX MNXR69065

39. 1-tetradecanoyl-sn-glycerol 3-phosphate O-acyltransferase (n-C14:0), EC 2.3.1.51
   1-tetradecanoyl-sn-glycerol 3-phosphate + Myristoyl-ACP (n-C14:0ACP) => acyl carrier protein + 1,2-ditetradecanoyl-sn-glycerol 3-phosphate  (cytosol)
   Genes: ECSTECH18_RS14390
   MetaNetX MNXR81582

40. Lysophospholipase L1 (2-acylglycerophosphotidate, n-C14:0), EC 3.1.1.5
   1-tetradecanoyl-sn-glycerol 3-phosphate + Water => Glycerol 3-phosphate + proton + tetradecanoate (n-C14:0)  (cytosol)
   Genes: ECSTECH18_RS18535
   MetaNetX MNXR3270

41. glycerol-3-phosphate acyltransferase (C14:1), EC 2.3.1.15
   Glycerol 3-phosphate + cis-tetradec-7-enoyl-[acyl-carrier protein] (n-C14:1) => 1-tetradec-7-enoyl-sn-glycerol 3-phosphate + acyl carrier protein  (cytosol)
   Genes: ECSTECH18_RS15920 or (ECSTECH18_RS14610 and ECSTECH18_RS02460)
   MetaNetX MNXR69066

42. 1-tetradec-7-enoyl-sn-glycerol 3-phosphate O-acyltransferase (n-C14:1), EC 2.3.1.51
   1-tetradec-7-enoyl-sn-glycerol 3-phosphate + cis-tetradec-7-enoyl-[acyl-carrier protein] (n-C14:1) => acyl carrier protein + 1,2-ditetradec-7-enoyl-sn-glycerol 3-phosphate  (cytosol)
   Genes: ECSTECH18_RS14390
   MetaNetX MNXR68313

43. CDP-diacylglycerol synthetase (n-C14:1), EC 2.7.7.41
   CTP + proton + 1,2-ditetradec-7-enoyl-sn-glycerol 3-phosphate => CDP-1,2-ditetradec-7-enoylglycerol + Diphosphate  (cytosol)
   Genes: ECSTECH18_RS14785
   MetaNetX MNXR68649

44. CDP-Diacylglycerol pyrophostatase (n-C14:1), EC 3.6.1.26
   CDP-1,2-ditetradec-7-enoylglycerol + Water => CMP + 2 proton + 1,2-ditetradec-7-enoyl-sn-glycerol 3-phosphate  (cytosol)
   Genes: ECSTECH18_RS21965
   MetaNetX MNXR68490

45. Phosphatidylglycerol synthase (n-C14:1), EC 2.7.8.5
   CDP-1,2-ditetradec-7-enoylglycerol + Glycerol 3-phosphate => CMP + proton + Phosphatidylglycerophosphate (ditetradec-7-enoyl, n-C14:1)  (cytosol)
   Genes: ECSTECH18_RS19075 or ECSTECH18_RS05525
   MetaNetX MNXR69694

46. phosphatidylglycerol phosphate phosphatase (n-C14:1), EC 3.1.3.27
   Water + Phosphatidylglycerophosphate (ditetradec-7-enoyl, n-C14:1) => Phosphatidylglycerol (ditetradec-7-enoyl, n-C14:1) + hydrogenphosphate  (cytosol)
   Genes: ECSTECH18_RS10940 or ECSTECH18_RS16340
   MetaNetX MNXR94244

47. Phosphatidylserine syntase (n-C14:1), EC 2.7.8.8
   CDP-1,2-ditetradec-7-enoylglycerol + L-serine => CMP + proton + phosphatidylserine (ditetradec-7-enoyl, n-C14:1)  (cytosol)
   Genes: ECSTECH18_RS24520
   MetaNetX MNXR69814

48. Phosphatidylserine decarboxylase (n-C14:1), EC 4.1.1.65
   proton + phosphatidylserine (ditetradec-7-enoyl, n-C14:1) => Carbon dioxide + phosphatidylethanolamine (ditetradec-7-enoyl, n-C14:1)  (cytosol)
   Genes: ECSTECH18_RS03960
   MetaNetX MNXR94266

49. Lysophospholipase L1 (2-acylglycerophosphotidate, n-C14:1), EC 3.1.1.5
   1-tetradec-7-enoyl-sn-glycerol 3-phosphate + Water => Glycerol 3-phosphate + proton + tetradecenoate (n-C14:1)  (cytosol)
   Genes: ECSTECH18_RS18535
   MetaNetX MNXR69333

50. glycerol-3-phosphate acyltransferase (C16:0), EC 2.3.1.15
   Glycerol 3-phosphate + Palmitoyl-ACP (n-C16:0ACP) => 1-hexadecanoyl-sn-glycerol 3-phosphate + acyl carrier protein  (cytosol)
   Genes: ECSTECH18_RS15920 or (ECSTECH18_RS02460 and ECSTECH18_RS14610)
   MetaNetX MNXR69067

51. palmitoyl-1-acylglycerol-3-phosphate O-acyltransferase, EC 2.3.1.51
   1-hexadecanoyl-sn-glycerol 3-phosphate + Palmitoyl-CoA (n-C16:0CoA) => Coenzyme A + 1,2-dihexadecanoyl-sn-glycerol 3-phosphate  (cytosol)
   Genes: ECSTECH18_RS14390
   MetaNetX MNXR94332

52. CDP-diacylglycerol synthetase (n-C16:0), EC 2.7.7.41
   CTP + proton + 1,2-dihexadecanoyl-sn-glycerol 3-phosphate => CDP-1,2-dihexadecanoylglycerol + Diphosphate  (cytosol)
   Genes: ECSTECH18_RS14785
   MetaNetX MNXR82153

53. CDP-Diacylglycerol pyrophostatase (n-C16:0), EC 3.6.1.26
   CDP-1,2-dihexadecanoylglycerol + Water => CMP + 2 proton + 1,2-dihexadecanoyl-sn-glycerol 3-phosphate  (cytosol)
   Genes: ECSTECH18_RS21965
   MetaNetX MNXR81885

54. Phosphatidylglycerol synthase (n-C16:0), EC 2.7.8.5
   CDP-1,2-dihexadecanoylglycerol + Glycerol 3-phosphate => CMP + proton + Phosphatidylglycerophosphate (dihexadecanoyl, n-C16:0)  (cytosol)
   Genes: ECSTECH18_RS05525 or ECSTECH18_RS19075
   MetaNetX MNXR69695

55. phosphatidylglycerol phosphate phosphatase (n-C16:0), EC 3.1.3.27
   Water + Phosphatidylglycerophosphate (dihexadecanoyl, n-C16:0) => Phosphatidylglycerol (dihexadecanoyl, n-C16:0) + hydrogenphosphate  (cytosol)
   Genes: ECSTECH18_RS10940 or ECSTECH18_RS16340
   MetaNetX MNXR69683

56. Phosphatidylserine syntase (n-C16:0), EC 2.7.8.8
   CDP-1,2-dihexadecanoylglycerol + L-serine => CMP + proton + phosphatidylserine (dihexadecanoyl, n-C16:0)  (cytosol)
   Genes: ECSTECH18_RS24520
   MetaNetX MNXR69815

57. Phosphatidylserine decarboxylase (n-C16:0), EC 4.1.1.65
   proton + phosphatidylserine (dihexadecanoyl, n-C16:0) => Carbon dioxide + phosphatidylethanolamine (dihexadecanoyl, n-C16:0)  (cytosol)
   Genes: ECSTECH18_RS03960
   MetaNetX MNXR69804

58. 1-hexadecanoyl-sn-glycerol 3-phosphate O-acyltransferase (n-C16:0), EC 2.3.1.51
   1-hexadecanoyl-sn-glycerol 3-phosphate + Palmitoyl-ACP (n-C16:0ACP) => acyl carrier protein + 1,2-dihexadecanoyl-sn-glycerol 3-phosphate  (cytosol)
   Genes: ECSTECH18_RS14390
   MetaNetX MNXR81583

59. Lysophospholipase L1 (2-acylglycerophosphotidate, n-C16:0), EC 3.1.1.5
   1-hexadecanoyl-sn-glycerol 3-phosphate + Water => Glycerol 3-phosphate + proton + Hexadecanoate (n-C16:0)  (cytosol)
   Genes: ECSTECH18_RS18535
   MetaNetX MNXR69334

60. glycerol-3-phosphate acyltransferase (C16:1), EC 2.3.1.15
   Glycerol 3-phosphate + cis-hexadec-9-enoyl-[acyl-carrier protein] (n-C16:1) => 1-hexadec-9-enoyl-sn-glycerol 3-phosphate + acyl carrier protein  (cytosol)
   Genes: ECSTECH18_RS15920 or (ECSTECH18_RS14610 and ECSTECH18_RS02460)
   MetaNetX MNXR82925

61. 1-hexadec-7-enoyl-sn-glycerol 3-phosphate O-acyltransferase (n-C16:1), EC 2.3.1.51
   1-hexadec-9-enoyl-sn-glycerol 3-phosphate + cis-hexadec-9-enoyl-[acyl-carrier protein] (n-C16:1) => acyl carrier protein + 1,2-dihexadec-9-enoyl-sn-glycerol 3-phosphate  (cytosol)
   Genes: ECSTECH18_RS14390
   MetaNetX MNXR81585

62. CDP-diacylglycerol synthetase (n-C16:1), EC 2.7.7.41
   CTP + proton + 1,2-dihexadec-9-enoyl-sn-glycerol 3-phosphate => CDP-1,2-dihexadec-9-enoylglycerol + Diphosphate  (cytosol)
   Genes: ECSTECH18_RS14785
   MetaNetX MNXR68652

63. CDP-Diacylglycerol pyrophostatase (n-C16:1), EC 3.6.1.26
   CDP-1,2-dihexadec-9-enoylglycerol + Water => CMP + 2 proton + 1,2-dihexadec-9-enoyl-sn-glycerol 3-phosphate  (cytosol)
   Genes: ECSTECH18_RS21965
   MetaNetX MNXR68493

64. Phosphatidylglycerol synthase (n-C16:1), EC 2.7.8.5
   CDP-1,2-dihexadec-9-enoylglycerol + Glycerol 3-phosphate => CMP + proton + Phosphatidylglycerophosphate (dihexadec-9-enoyl, n-C16:1)  (cytosol)
   Genes: ECSTECH18_RS19075 or ECSTECH18_RS05525
   MetaNetX MNXR69697

65. phosphatidylglycerol phosphate phosphatase (n-C16:1), EC 3.1.3.27
   Water + Phosphatidylglycerophosphate (dihexadec-9-enoyl, n-C16:1) => Phosphatidylglycerol (dihexadec-9-enoyl, n-C16:1) + hydrogenphosphate  (cytosol)
   Genes: ECSTECH18_RS10940 or ECSTECH18_RS16340
   MetaNetX MNXR69685

66. Phosphatidylserine syntase (n-C16:1), EC 2.7.8.8
   CDP-1,2-dihexadec-9-enoylglycerol + L-serine => CMP + proton + phosphatidylserine (dihexadec-9-enoyl, n-C16:1)  (cytosol)
   Genes: ECSTECH18_RS24520
   MetaNetX MNXR69816

67. Phosphatidylserine decarboxylase (n-C16:1), EC 4.1.1.65
   proton + phosphatidylserine (dihexadec-9-enoyl, n-C16:1) => Carbon dioxide + phosphatidylethanolamine (dihexadec-9enoyl, n-C16:1)  (cytosol)
   Genes: ECSTECH18_RS03960
   MetaNetX MNXR84036

68. Lysophospholipase L1 (2-acylglycerophosphotidate, n-C16:1), EC 3.1.1.5
   1-hexadec-9-enoyl-sn-glycerol 3-phosphate + Water => Glycerol 3-phosphate + proton + Hexadecenoate (n-C16:1)  (cytosol)
   Genes: ECSTECH18_RS18535
   MetaNetX MNXR80380

69. glycerol-3-phosphate acyltransferase (C18:0), EC 2.3.1.15
   Glycerol 3-phosphate + Octadecanoyl-ACP (n-C18:0ACP) => 1-octadecanoyl-sn-glycerol 3-phosphate + acyl carrier protein  (cytosol)
   Genes: ECSTECH18_RS15920 or (ECSTECH18_RS14610 and ECSTECH18_RS02460)
   MetaNetX MNXR82926

70. stearoyl-1-acylglycerol-3-phosphate O-acyltransferase, EC 2.3.1.51
   1-octadecanoyl-sn-glycerol 3-phosphate + Stearoyl-CoA (n-C18:0CoA) => Coenzyme A + 1,2-dioctadecanoyl-sn-glycerol 3-phosphate  (cytosol)
   Genes: ECSTECH18_RS14390
   MetaNetX MNXR94334

71. CDP-diacylglycerol synthetase (n-C18:0), EC 2.7.7.41
   CTP + proton + 1,2-dioctadecanoyl-sn-glycerol 3-phosphate => CDP-1,2-dioctadecanoylglycerol + Diphosphate  (cytosol)
   Genes: ECSTECH18_RS14785
   MetaNetX MNXR82154

72. CDP-Diacylglycerol pyrophostatase (n-C18:0), EC 3.6.1.26
   CDP-1,2-dioctadecanoylglycerol + Water => CMP + 2 proton + 1,2-dioctadecanoyl-sn-glycerol 3-phosphate  (cytosol)
   Genes: ECSTECH18_RS21965
   MetaNetX MNXR81886

73. Phosphatidylglycerol synthase (n-C18:0), EC 2.7.8.5
   CDP-1,2-dioctadecanoylglycerol + Glycerol 3-phosphate => CMP + proton + Phosphatidylglycerophosphate (dioctadecanoyl, n-C18:0)  (cytosol)
   Genes: ECSTECH18_RS19075 or ECSTECH18_RS05525
   MetaNetX MNXR69698

74. phosphatidylglycerol phosphate phosphatase (n-C18:0), EC 3.1.3.27
   Water + Phosphatidylglycerophosphate (dioctadecanoyl, n-C18:0) => Phosphatidylglycerol (dioctadecanoyl, n-C18:0) + hydrogenphosphate  (cytosol)
   Genes: ECSTECH18_RS10940 or ECSTECH18_RS16340
   MetaNetX MNXR69686

75. Phosphatidylserine syntase (n-C18:0), EC 2.7.8.8
   CDP-1,2-dioctadecanoylglycerol + L-serine => CMP + proton + phosphatidylserine (dioctadecanoyl, n-C18:0)  (cytosol)
   Genes: ECSTECH18_RS24520
   MetaNetX MNXR69817

76. Phosphatidylserine decarboxylase (n-C18:0), EC 4.1.1.65
   proton + phosphatidylserine (dioctadecanoyl, n-C18:0) => Carbon dioxide + phosphatidylethanolamine (dioctadecanoyl, n-C18:0)  (cytosol)
   Genes: ECSTECH18_RS03960
   MetaNetX MNXR69806

77. 1-octadecanoyl-sn-glycerol 3-phosphate O-acyltransferase (n-C18:0), EC 2.3.1.51
   1-octadecanoyl-sn-glycerol 3-phosphate + Octadecanoyl-ACP (n-C18:0ACP) => acyl carrier protein + 1,2-dioctadecanoyl-sn-glycerol 3-phosphate  (cytosol)
   Genes: ECSTECH18_RS14390
   MetaNetX MNXR81586

78. Lysophospholipase L1 (2-acylglycerophosphotidate, n-C18:0), EC 3.1.1.5
   1-octadecanoyl-sn-glycerol 3-phosphate + Water => Glycerol 3-phosphate + proton + octadecanoate (n-C18:0)  (cytosol)
   Genes: ECSTECH18_RS18535
   MetaNetX MNXR69336

79. glycerol-3-phosphate acyltransferase (C18:1), EC 2.3.1.15
   Glycerol 3-phosphate + cis-octadec-11-enoyl-[acyl-carrier protein] (n-C18:1) => 1-octadec-11-enoyl-sn-glycerol 3-phosphate + acyl carrier protein  (cytosol)
   Genes: ECSTECH18_RS15920 or (ECSTECH18_RS02460 and ECSTECH18_RS14610)
   MetaNetX MNXR82928

80. 1-octadec-7-enoyl-sn-glycerol 3-phosphate O-acyltransferase (n-C18:1), EC 2.3.1.51
   1-octadec-11-enoyl-sn-glycerol 3-phosphate + cis-octadec-11-enoyl-[acyl-carrier protein] (n-C18:1) => acyl carrier protein + 1,2-dioctadec-11-enoyl-sn-glycerol 3-phosphate  (cytosol)
   Genes: ECSTECH18_RS14390
   MetaNetX MNXR81588

81. CDP-diacylglycerol synthetase (n-C18:1), EC 2.7.7.41
   CTP + proton + 1,2-dioctadec-11-enoyl-sn-glycerol 3-phosphate => CDP-1,2-dioctadec-11-enoylglycerol + Diphosphate  (cytosol)
   Genes: ECSTECH18_RS14785
   MetaNetX MNXR68654

82. CDP-Diacylglycerol pyrophostatase (n-C18:1), EC 3.6.1.26
   CDP-1,2-dioctadec-11-enoylglycerol + Water => CMP + 2 proton + 1,2-dioctadec-11-enoyl-sn-glycerol 3-phosphate  (cytosol)
   Genes: ECSTECH18_RS21965
   MetaNetX MNXR68495

83. Phosphatidylglycerol synthase (n-C18:1), EC 2.7.8.5
   CDP-1,2-dioctadec-11-enoylglycerol + Glycerol 3-phosphate => CMP + proton + Phosphatidylglycerophosphate (dioctadec-11-enoyl, n-C18:1)  (cytosol)
   Genes: ECSTECH18_RS19075 or ECSTECH18_RS05525
   MetaNetX MNXR69699

84. phosphatidylglycerol phosphate phosphatase (n-C18:1), EC 3.1.3.27
   Water + Phosphatidylglycerophosphate (dioctadec-11-enoyl, n-C18:1) => Phosphatidylglycerol (dioctadec-11-enoyl, n-C18:1) + hydrogenphosphate  (cytosol)
   Genes: ECSTECH18_RS10940 or ECSTECH18_RS16340
   MetaNetX MNXR69687

85. Phosphatidylserine syntase (n-C18:1), EC 2.7.8.8
   CDP-1,2-dioctadec-11-enoylglycerol + L-serine => CMP + proton + phosphatidylserine (dioctadec-11-enoyl, n-C18:1)  (cytosol)
   Genes: ECSTECH18_RS24520
   MetaNetX MNXR69818

86. Phosphatidylserine decarboxylase (n-C18:1), EC 4.1.1.65
   proton + phosphatidylserine (dioctadec-11-enoyl, n-C18:1) => Carbon dioxide + phosphatidylethanolamine (dioctadec-11-enoyl, n-C18:1)  (cytosol)
   Genes: ECSTECH18_RS03960
   MetaNetX MNXR69807

87. Lysophospholipase L1 (2-acylglycerophosphotidate, n-C18:1), EC 3.1.1.5
   1-octadec-11-enoyl-sn-glycerol 3-phosphate + Water => Glycerol 3-phosphate + proton + octadecenoate (n-C18:1)  (cytosol)
   Genes: ECSTECH18_RS18535
   MetaNetX MNXR69337

88. anteisopentadecanoyl-glycerol-3-phosphate O-acyltransferase, EC 2.3.1.15
   fa4coa,Anteiso-C15:0 CoA Anteisopentadecanoyl-CoA + Glycerol 3-phosphate + proton => 1-anteisopentadecanoyl-sn-glycerol 3-phosphate (12-methyl-tetradecanoyl, anteiso-C15) + Coenzyme A  (cytosol)
   Genes: ECSTECH18_RS15920 or (ECSTECH18_RS02460 and ECSTECH18_RS14610)
   MetaNetX MNXR28666

89. anteisopentadecanoyl-1-acylglycerol-3-phosphate O-acyltransferase, EC 2.3.1.51
   1-anteisopentadecanoyl-sn-glycerol 3-phosphate (12-methyl-tetradecanoyl, anteiso-C15) + fa4coa,Anteiso-C15:0 CoA Anteisopentadecanoyl-CoA => Coenzyme A + proton + 1,2-dianteisopentadecanoyl-sn-glycerol 3-phosphate (12-methyl-tetradecanoyl, anteiso-C15)  (cytosol)
   Genes: ECSTECH18_RS14390
   MetaNetX MNXR28675

90. anteisopentadecanoyl-phosphatidate cytidylyltransferase, EC 2.7.7.41
   CTP + proton + 1,2-dianteisopentadecanoyl-sn-glycerol 3-phosphate (12-methyl-tetradecanoyl, anteiso-C15) => CDP-1,2-dianteisopentadecanoylglycerol (12-methyl-tetradecanoyl, anteiso-C15) + Diphosphate  (cytosol)
   Genes: ECSTECH18_RS14785
   MetaNetX MNXR80505

91. anteisopentadecanoyl-CDPdiacylglycerolsn-glycerol-3-phosphate 3-phosphatidyltransferase, EC 2.7.8.5
   CDP-1,2-dianteisopentadecanoylglycerol (12-methyl-tetradecanoyl, anteiso-C15) + Glycerol 3-phosphate => CMP + proton + Phosphatidylglycerophosphate (12-methyl-tetradecanoyl, anteiso-C15)  (cytosol)
   Genes: ECSTECH18_RS19075 or ECSTECH18_RS05525
   MetaNetX MNXR28720

92. anteisopentadecanoyl-Phosphatidylglycerophosphate phosphohydrolase, EC 3.1.3.27
   Water + Phosphatidylglycerophosphate (12-methyl-tetradecanoyl, anteiso-C15) => Phosphatidylglycerol (12-methyl-tetradecanoyl, anteiso-C15) + hydrogenphosphate  (cytosol)
   Genes: ECSTECH18_RS10940 or ECSTECH18_RS16340
   MetaNetX MNXR28726

93. anteisopentadecanoyl-CDPdiacylglycerol-serine O-phosphatidyltransferase, EC 2.7.8.8
   CDP-1,2-dianteisopentadecanoylglycerol (12-methyl-tetradecanoyl, anteiso-C15) + L-serine => CMP + proton + Phosphatidylserine (12-methyl-tetradecanoyl, anteiso-C15)  (cytosol)
   Genes: ECSTECH18_RS24520
   MetaNetX MNXR28687

94. anteisopentadecanoyl-phosphatidylserine decarboxylase, EC 4.1.1.65
   proton + Phosphatidylserine (12-methyl-tetradecanoyl, anteiso-C15) => Carbon dioxide + Phosphatidylethanolamine (12-methyl-tetradecanoyl, anteiso-C15)  (cytosol)
   Genes: ECSTECH18_RS03960
   MetaNetX MNXR28693

95. anteisoheptadecanoyl-glycerol-3-phosphate O-acyltransferase, EC 2.3.1.15
   fa12coa,Anteiso-C17:0 CoA Anteisoheptadecanoyl-CoA + Glycerol 3-phosphate => 1-anteisoheptadecanoyl-sn-glycerol 3-phosphate (14-methyl-hexadecanoyl, anteiso-C17) + Coenzyme A  (cytosol)
   Genes: ECSTECH18_RS15920 or (ECSTECH18_RS14610 and ECSTECH18_RS02460)
   MetaNetX MNXR28663

96. anteisoheptadecanoyl-1-acylglycerol-3-phosphate O-acyltransferase, EC 2.3.1.51
   1-anteisoheptadecanoyl-sn-glycerol 3-phosphate (14-methyl-hexadecanoyl, anteiso-C17) + fa12coa,Anteiso-C17:0 CoA Anteisoheptadecanoyl-CoA => Coenzyme A + 1,2-dianteisoheptadecanoyl-sn-glycerol 3-phosphate (14-methyl-hexadecanoyl, anteiso-C17)  (cytosol)
   Genes: ECSTECH18_RS14390
   MetaNetX MNXR28671

97. anteisoheptadecanoyl-phosphatidate cytidylyltransferase, EC 2.7.7.41
   CTP + proton + 1,2-dianteisoheptadecanoyl-sn-glycerol 3-phosphate (14-methyl-hexadecanoyl, anteiso-C17) => CDP-1,2-dianteisoheptadecanoylglycerol (14-methyl-hexadecanoyl, anteiso-C17) + Diphosphate  (cytosol)
   Genes: ECSTECH18_RS14785
   MetaNetX MNXR80502

98. anteisoheptadecanoyl-CDPdiacylglycerolsn-glycerol-3-phosphate 3-phosphatidyltransferase, EC 2.7.8.5
   CDP-1,2-dianteisoheptadecanoylglycerol (14-methyl-hexadecanoyl, anteiso-C17) + Glycerol 3-phosphate => CMP + proton + Phosphatidylglycerophosphate (14-methyl-hexadecanoyl, anteiso-C17)  (cytosol)
   Genes: ECSTECH18_RS19075 or ECSTECH18_RS05525
   MetaNetX MNXR28717

Subsystem: Glycerophospholipid metabolism